blankName (QuantitativeBiology/ai-hackathon-humangem): Peptide metabolism
Organism: Homo sapiens
242 reactions.

1. Metabolism (Formation/Degradation) of AlaArgCys
   2 H2O + Alanyl-Arginyl-Cysteine <-> alanine + arginine + cysteine  (cytosol)

2. Metabolism (Formation/Degradation) of AlaArgGly
   2 H2O + Alanyl-Arginyl-Glycine <-> alanine + arginine + glycine  (cytosol)

3. Metabolism (Formation/Degradation) of AlaAsnLeu
   2 H2O + Alanyl-Asparaginyl-Leucine <-> alanine + asparagine + leucine  (cytosol)

4. Metabolism (Formation/Degradation) of AlaGlyLys
   2 H2O + Alanyl-Glycyl-Lysine <-> alanine + glycine + lysine  (cytosol)

5. Metabolism (Formation/Degradation) of AlaHisAla
   2 H2O + Alanyl-Histidyl-Alanine <-> 2 alanine + histidine  (cytosol)

6. Metabolism (Formation/Degradation) of AlaLysThr
   2 H2O + Alanyl-Lysine-Threonine <-> alanine + lysine + threonine  (cytosol)

7. Metabolism (Formation/Degradation) of ArgAlaPhe
   2 H2O + Arginyl-Alanine-Phenylalanine <-> alanine + arginine + phenylalanine  (cytosol)

8. Metabolism (Formation/Degradation) of ArgAlaThr
   2 H2O + Arginyl-Alanyl-Threonine <-> alanine + arginine + threonine  (cytosol)

9. Metabolism (Formation/Degradation) of AspAlaArg
   2 H2O + Asparaginyl-Alanyl-Arginine <-> alanine + arginine + aspartate  (cytosol)

10. Metabolism (Formation/Degradation) of GluTrpAla
   2 H2O + Glutamyl-Tryptophanyl-Alanine <-> alanine + glutamate + tryptophan  (cytosol)

11. Metabolism (Formation/Degradation) of HisGlnAla
   2 H2O + Histidyl-Glutaminyl-Alanine <-> alanine + glutamine + histidine  (cytosol)

12. Metabolism (Formation/Degradation) of HisLysAla
   2 H2O + Histidyl-Lysyl-Alanine <-> alanine + histidine + lysine  (cytosol)

13. Metabolism (Formation/Degradation) of LeuAlaArg
   2 H2O + Leucyl-Alanyl-Arginine <-> alanine + arginine + leucine  (cytosol)

14. Metabolism (Formation/Degradation) of PheLysAla
   2 H2O + Phenylalanyl-Lysyl-Alanine <-> alanine + lysine + phenylalanine  (cytosol)

15. Metabolism (Formation/Degradation) of SerArgAla
   2 H2O + Seryl-Arginyl-Alanine <-> alanine + arginine + serine  (cytosol)

16. Metabolism (Formation/Degradation) of TrpAlaPro
   2 H2O + Tryptophanyl-Alanyl-Proline <-> alanine + proline + tryptophan  (cytosol)

17. Metabolism (Formation/Degradation) of TrpArgAla
   2 H2O + Tryptophanyl-Arginyl-Alanine <-> alanine + arginine + tryptophan  (cytosol)

18. Metabolism (Formation/Degradation) of TyrAla
   H2O + Tyrosyl-Alanine <-> alanine + tyrosine  (cytosol)

19. Metabolism (Formation/Degradation) of TyrAlaPhe
   2 H2O + Tyrosyl-Alaninyl-Phenylalanine <-> alanine + phenylalanine + tyrosine  (cytosol)

20. Metabolism (Formation/Degradation) of ArgLeuPhe
   2 H2O + Arginyl-Leucyl-Phenylalanine <-> arginine + leucine + phenylalanine  (cytosol)

21. Metabolism (Formation/Degradation) of ArgAlaAla
   arginine + D-alanyl-D-alanine <-> H2O + Arginyl-Alanyl-Alanine  (cytosol)

22. Metabolism (Formation/Degradation) of ArgArg
   H2O + Arginyl-Arginine <-> 2 arginine  (cytosol)

23. Metabolism (Formation/Degradation) of ArgArgLys
   2 H2O + Arginyl-Arginyl-Lysine <-> 2 arginine + lysine  (cytosol)

24. Metabolism (Formation/Degradation) of ArgArgMet
   2 H2O + Arginyl-Arginyl-Metheonine <-> 2 arginine + methionine  (cytosol)

25. Metabolism (Formation/Degradation) of ArgCysGly
   2 H2O + Arginyl-Cystinyl-Glycine <-> arginine + cysteine + glycine  (cytosol)

26. Metabolism (Formation/Degradation) of ArgCysSer
   2 H2O + Arginyl-Cystinyl-Serine <-> arginine + cysteine + serine  (cytosol)

27. Metabolism (Formation/Degradation) of ArgGluGlu
   2 H2O + Arginyl-Glutamyl-Glutamate <-> arginine + 2 glutamate  (cytosol)

28. Metabolism (Formation/Degradation) of ArgGluPro
   2 H2O + Arginyl-Glutamyl-Proline <-> arginine + glutamate + proline  (cytosol)

29. Metabolism (Formation/Degradation) of ArgGlyGly
   arginine + Glycyl-Glycine <-> H2O + Arginyl-Glycyl-Glycine  (cytosol)

30. Metabolism (Formation/Degradation) of ArgHisThr
   2 H2O + Arginyl-Histidyl-Threonine <-> arginine + histidine + threonine  (cytosol)

31. Metabolism (Formation/Degradation) of ArgLysAsp
   2 H2O + Arginyl-Lysyl-Aspartate <-> arginine + aspartate + lysine  (cytosol)

32. Metabolism (Formation/Degradation) of ArgPheArg
   2 H2O + Arginyl-Phenylalanine-Arginine <-> 2 arginine + phenylalanine  (cytosol)

33. Metabolism (Formation/Degradation) of ArgProMet
   2 H2O + Arginyl-Prolyl-Methionine <-> arginine + methionine + proline  (cytosol)

34. Metabolism (Formation/Degradation) of ArgProThr
   2 H2O + Arginyl-Prolyl-Threonine <-> arginine + proline + threonine  (cytosol)

35. Metabolism (Formation/Degradation) of ArgSerSer
   2 H2O + Arginyl-Seryl-Serine <-> arginine + 2 serine  (cytosol)

36. Metabolism (Formation/Degradation) of ArgTyrVal
   2 H2O + Arginyl-Tyrosyl-Valine <-> arginine + tyrosine + valine  (cytosol)

37. Metabolism (Formation/Degradation) of ArgValCys
   2 H2O + Arginyl-Valyl-Cysteine <-> arginine + cysteine + valine  (cytosol)

38. Metabolism (Formation/Degradation) of ArgValTrp
   2 H2O + Arginyl-Valyl-Tryptophan <-> arginine + tryptophan + valine  (cytosol)

39. Metabolism (Formation/Degradation) of AsnAsnArg
   2 H2O + Asparaginyl-Asparaginyl-Arginine <-> arginine + 2 asparagine  (cytosol)

40. Metabolism (Formation/Degradation) of GluArgLeu
   2 H2O + Glutaminyl-Arginyl-Leucine <-> arginine + glutamate + leucine  (cytosol)

41. Metabolism (Formation/Degradation) of HisArgCys
   2 H2O + Histidyl-Arginyl-Cysteine <-> arginine + cysteine + histidine  (cytosol)

42. Metabolism (Formation/Degradation) of HisArgSer
   2 H2O + Histidyl-Arginyl-Serine <-> arginine + histidine + serine  (cytosol)

43. Metabolism (Formation/Degradation) of HisPheArg
   2 H2O + Histidyl-Phenylalanyl-Arginine <-> arginine + histidine + phenylalanine  (cytosol)

44. Metabolism (Formation/Degradation) of IleArgIle
   2 H2O + Isoleucyl-Arginyl-Isoleucine <-> arginine + 2 isoleucine  (cytosol)

45. Metabolism (Formation/Degradation) of IleGlyArg
   2 H2O + Isolecyl-Glycyl-Arginine <-> arginine + glycine + isoleucine  (cytosol)

46. Metabolism (Formation/Degradation) of IleSerArg
   2 H2O + Isolecyl-Seryl-Arginine <-> arginine + isoleucine + serine  (cytosol)

47. Metabolism (Formation/Degradation) of LeuProArg
   2 H2O + Leucyl-Prolyl-Arginine <-> arginine + leucine + proline  (cytosol)

48. Metabolism (Formation/Degradation) of LeuTrpArg
   2 H2O + Leucyl-Tryptophanyl-Arginine <-> arginine + leucine + tryptophan  (cytosol)

49. Metabolism (Formation/Degradation) of LysArgLeu
   H+ + 2 H2O + Lysyl-Arginyl-Leucine <-> arginine + leucine + lysine  (cytosol)

50. Metabolism (Formation/Degradation) of LysTrpArg
   2 H2O + Lysyl-Tryptophanyl-Arginine <-> arginine + lysine + tryptophan  (cytosol)

51. Metabolism (Formation/Degradation) of MetArgLeu
   2 H2O + Methionyl-Arginyl-Leucine <-> arginine + leucine + methionine  (cytosol)

52. Metabolism (Formation/Degradation) of MetGlyArg
   2 H2O + Methionyl-Glycyl-Arginine <-> arginine + glycine + methionine  (cytosol)

53. Metabolism (Formation/Degradation) of MetPheArg
   2 H2O + Methionyl-Phenylalanyl-Arginine <-> arginine + methionine + phenylalanine  (cytosol)

54. Metabolism (Formation/Degradation) of PheProArg
   2 H2O + Phenylalanyl-Prolyl-Arginine <-> arginine + phenylalanine + proline  (cytosol)

55. Metabolism (Formation/Degradation) of ProArgAsp
   2 H2O + Prolyl-Arginyl-Aspartate <-> arginine + aspartate + proline  (cytosol)

56. Metabolism (Formation/Degradation) of ProArgCys
   2 H2O + Prolyl-Arginyl-Cysteine <-> arginine + cysteine + proline  (cytosol)

57. Metabolism (Formation/Degradation) of ProLeuArg
   2 H2O + Prolyl-Leucyl-Arginine <-> arginine + leucine + proline  (cytosol)

58. Metabolism (Formation/Degradation) of ProProArg
   2 H2O + Prolyl-Prolyl-Arginine <-> arginine + 2 proline  (cytosol)

59. Metabolism (Formation/Degradation) of SerArgTrp
   2 H2O + Seryl-Arginyl-Tryptophan <-> arginine + serine + tryptophan  (cytosol)

60. Metabolism (Formation/Degradation) of SerCysArg
   2 H2O + Seryl-Cysteinyl-Arginine <-> arginine + cysteine + serine  (cytosol)

61. Metabolism (Formation/Degradation) of ThrArgTyr
   2 H2O + Threonyl-Arginyl-Tyrosine <-> arginine + threonine + tyrosine  (cytosol)

62. Metabolism (Formation/Degradation) of ThrIleArg
   2 H2O + Threonyl-Isoleucyl-Arginine <-> arginine + isoleucine + threonine  (cytosol)

63. Metabolism (Formation/Degradation) of ThrMetArg
   2 H2O + Threonyl-Methionyl-Arginine <-> arginine + methionine + threonine  (cytosol)

64. Metabolism (Formation/Degradation) of ThrPheArg
   2 H2O + Threonyl-Phenylalanyl-Arginine <-> arginine + phenylalanine + threonine  (cytosol)

65. Metabolism (Formation/Degradation) of ThrSerArg
   2 H2O + Threonyl-Seryl-Arginine <-> arginine + serine + threonine  (cytosol)

66. Metabolism (Formation/Degradation) of ThrThrArg
   2 H2O + Threonyl-Threonyl-Arginine <-> arginine + 2 threonine  (cytosol)

67. Metabolism (Formation/Degradation) of TrpMetArg
   2 H2O + Tryptophanyl-Methionyl-Arginine <-> arginine + methionine + tryptophan  (cytosol)

68. Metabolism (Formation/Degradation) of TyrArgGlu
   2 H2O + Tyrosyl-Arginyl-Glutamate <-> arginine + glutamate + tyrosine  (cytosol)

69. Metabolism (Formation/Degradation) of TyrArgSer
   2 H2O + Tyrosyl-Arginyl-Serine <-> arginine + serine + tyrosine  (cytosol)

70. Metabolism (Formation/Degradation) of TyrAspArg
   2 H2O + Tyrosyl-Aspartyl-Arginine <-> arginine + aspartate + tyrosine  (cytosol)

71. Metabolism (Formation/Degradation) of TyrLeuArg
   2 H2O + Tyrosyl-Leucyl-Arginine <-> arginine + leucine + tyrosine  (cytosol)

72. Metabolism (Formation/Degradation) of ValArgGly
   2 H2O + Valyl-Arginyl-Glycine <-> arginine + glycine + valine  (cytosol)

73. Metabolism (Formation/Degradation) of ValPheArg
   2 H2O + Valyl-Phenylalanyl-Arginine <-> arginine + phenylalanine + valine  (cytosol)

74. Metabolism (Formation/Degradation) of ValSerArg
   2 H2O + Valyl-Seryl-Arginine <-> arginine + serine + valine  (cytosol)

75. Metabolism (Formation/Degradation) of CysSerMet
   2 H2O + Cystyl-Seryl-Methionine <-> cysteine + methionine + serine  (cytosol)

76. Metabolism (Formation/Degradation) of AsnCysCys
   2 H2O + Asparaginyl-Cysteinyl-Cysteine <-> asparagine + 2 cysteine  (cytosol)

77. Metabolism (Formation/Degradation) of AsnMetPro
   2 H2O + Asparaginyl-Methionyl-Proline <-> asparagine + methionine + proline  (cytosol)

78. Metabolism (Formation/Degradation) of AsnPheAsp
   2 H2O + Asparaginyl-Phenylalanyl-Aspartate <-> asparagine + aspartate + phenylalanine  (cytosol)

79. Metabolism (Formation/Degradation) of AsnPheCys
   2 H2O + Asparaginyl-Phenylalanyl-Cysteine <-> asparagine + cysteine + phenylalanine  (cytosol)

80. Metabolism (Formation/Degradation) of AsnTyrGly
   2 H2O + Asparaginyl-Tyrosyl-Glycine <-> asparagine + glycine + tyrosine  (cytosol)

81. Metabolism (Formation/Degradation) of AsnTyrPhe
   2 H2O + Asparaginyl-Tyrosyl-Phenylalanine <-> asparagine + phenylalanine + tyrosine  (cytosol)

82. Metabolism (Formation/Degradation) of AsnTyrThr
   2 H2O + Asparaginyl-Tyrosyl-Threonine <-> asparagine + threonine + tyrosine  (cytosol)

83. Metabolism (Formation/Degradation) of AspAsnGlu
   2 H2O + Aspartyl-Asparaginyl-Glutamate <-> asparagine + aspartate + glutamate  (cytosol)

84. Metabolism (Formation/Degradation) of AspValAsn
   2 H2O + Aspartyl-Valyl-Asparagine <-> asparagine + aspartate + valine  (cytosol)

85. Metabolism (Formation/Degradation) of CysAsnMet
   2 H2O + Cystyl-Asparaginyl-Methionine <-> asparagine + cysteine + methionine  (cytosol)

86. Metabolism (Formation/Degradation) of CysTyrAsn
   2 H2O + Cystyl-Tyrosyl-Asparagine <-> asparagine + cysteine + tyrosine  (cytosol)

87. Metabolism (Formation/Degradation) of GlnAsnGln
   2 H2O + Glutaminyl-Asparaginyl-Glutamine <-> asparagine + 2 glutamine  (cytosol)

88. Metabolism (Formation/Degradation) of GluAsnLeu
   2 H2O + Glutaminyl-Asparaginyl-Leucine <-> asparagine + glutamate + leucine  (cytosol)

89. Metabolism (Formation/Degradation) of GlyHisAsn
   2 H2O + Glycyl-Histidyl-Asparagine <-> asparagine + glycine + histidine  (cytosol)

90. Metabolism (Formation/Degradation) of IleAsnHis
   2 H2O + Isoleucyl-Asparaginyl-Histidine <-> asparagine + histidine + isoleucine  (cytosol)

91. Metabolism (Formation/Degradation) of LeuAsnAsp
   2 H2O + Leucyl-Asparaginyl-Aspartate <-> asparagine + aspartate + leucine  (cytosol)

92. Metabolism (Formation/Degradation) of MetAsnTyr
   2 H2O + Methionyl-Asparaginyl-Tyrosine <-> asparagine + methionine + tyrosine  (cytosol)

93. Metabolism (Formation/Degradation) of PheAsnMet
   2 H2O + Phenylalanyl-Asparaginyl-Methionine <-> asparagine + methionine + phenylalanine  (cytosol)

94. Metabolism (Formation/Degradation) of PhePheAsn
   2 H2O + Phenylalanyl-Phenylalaninyl-Asparagine <-> asparagine + 2 phenylalanine  (cytosol)

95. Metabolism (Formation/Degradation) of ProAsnCys
   2 H2O + Prolyl-Asparaginyl-Cysteine <-> asparagine + cysteine + proline  (cytosol)

96. Metabolism (Formation/Degradation) of ThrAsnTyr
   2 H2O + Threonyl-Asparaginyl-Tyrosine <-> asparagine + threonine + tyrosine  (cytosol)

97. Metabolism (Formation/Degradation) of ValHisAsn
   2 H2O + Valyl-Histidyl-Asparagine <-> asparagine + histidine + valine  (cytosol)

98. Metabolism (Formation/Degradation) of AspHisCys
   2 H2O + Aspartyl-Histidyl-Cysteine <-> aspartate + cysteine + histidine  (cytosol)

99. Metabolism (Formation/Degradation) of AspGlu
   H2O + Aspartyl-Glutamate <-> aspartate + glutamate  (cytosol)

100. Metabolism (Formation/Degradation) of AspGluPro
   2 H2O + Aspartyl-Glutamyl-Proline <-> aspartate + glutamate + proline  (cytosol)

101. Metabolism (Formation/Degradation) of AspGluTrp
   2 H2O + Aspartyl-Glutamyl-Tryptophan <-> aspartate + glutamate + tryptophan  (cytosol)

102. Metabolism (Formation/Degradation) of AspHisPro
   2 H2O + Aspartyl-Histidyl-Proline <-> aspartate + histidine + proline  (cytosol)

103. Metabolism (Formation/Degradation) of AspLysGlu
   2 H2O + Aspartyl-Lysyl-Glutamate <-> aspartate + glutamate + lysine  (cytosol)

104. Metabolism (Formation/Degradation) of AspLysHis
   2 H2O + Aspartyl-Lysyl-Histidine <-> aspartate + histidine + lysine  (cytosol)

105. Metabolism (Formation/Degradation) of AspMetAsp
   2 H2O + Aspartyl-Methionyl-Aspartate <-> 2 aspartate + methionine  (cytosol)

106. Metabolism (Formation/Degradation) of AspProLys
   2 H2O + Aspartyl-Prolyl-Lysine <-> aspartate + lysine + proline  (cytosol)

107. Metabolism (Formation/Degradation) of CysAspPhe
   2 H2O + Cystyl-Aspartyl-Phenylalanine <-> aspartate + cysteine + phenylalanine  (cytosol)

108. Metabolism (Formation/Degradation) of HisAsp
   H2O + Histidyl-Aspartate <-> aspartate + histidine  (cytosol)

109. Metabolism (Formation/Degradation) of IleAsp
   H2O + Isolecyl-Aspartate <-> aspartate + isoleucine  (cytosol)

110. Metabolism (Formation/Degradation) of LeuAspLys
   2 H2O + Leucyl-Aspartyl-Lysine <-> aspartate + leucine + lysine  (cytosol)

111. Metabolism (Formation/Degradation) of PheAsp
   H2O + Phenylalanyl-Aspartate <-> aspartate + phenylalanine  (cytosol)

112. Metabolism (Formation/Degradation) of PheLeuAsp
   2 H2O + Phenylalanyl-Leucyl-Aspartate <-> aspartate + leucine + phenylalanine  (cytosol)

113. Metabolism (Formation/Degradation) of TrpAspAsp
   2 H2O + Tryptophanyl-Aspartyl-Aspartate <-> 2 aspartate + tryptophan  (cytosol)

114. Metabolism (Formation/Degradation) of TrpValAsp
   2 H2O + Tryptophanyl-Valyl-Aspartate <-> aspartate + tryptophan + valine  (cytosol)

115. Metabolism (Formation/Degradation) of TrpGlyAsp
   2 H2O + Tryptophanyl-Glycyl-Aspartate <-> aspartate + glycine + tryptophan  (cytosol)

116. Metabolism (Formation/Degradation) of GlyHisLys
   2 H2O + Glycyl-Histidyl-Lysine <-> glycine + histidine + lysine  (cytosol)

117. Metabolism (Formation/Degradation) of GlyLysCys
   2 H2O + Glycyl-Lysyl-Cysteine <-> cysteine + glycine + lysine  (cytosol)

118. Metabolism (Formation/Degradation) of CysCys
   H2O + Cystyl-Cysteine <-> 2 cysteine  (cytosol)

119. Metabolism (Formation/Degradation) of CysGlnMet
   2 H2O + Cystyl-Glutaminyl-Methionine <-> cysteine + glutamine + methionine  (cytosol)

120. Metabolism (Formation/Degradation) of CysGluHis
   2 H2O + Cystyl-Glutamyl-Histidine <-> cysteine + glutamate + histidine  (cytosol)

121. Metabolism (Formation/Degradation) of CysGluTrp
   2 H2O + Cystyl-Glutamyl-Tryptophan <-> cysteine + glutamate + tryptophan  (cytosol)

122. Metabolism (Formation/Degradation) of CysLeuThr
   2 H2O + Cystyl-Leucyl-Threonine <-> cysteine + leucine + threonine  (cytosol)

123. Metabolism (Formation/Degradation) of HisCysCys
   2 H2O + Histidyl-Cystyl-Cysteine <-> 2 cysteine + histidine  (cytosol)

124. Metabolism (Formation/Degradation) of LysCysHis
   2 H2O + Lysyl-Cysteinyl-Histidine <-> cysteine + histidine + lysine  (cytosol)

125. Metabolism (Formation/Degradation) of ProCys
   H2O + Prolyl-Cysteine <-> cysteine + proline  (cytosol)

126. Metabolism (Formation/Degradation) of TyrCysGly
   2 H2O + Tyrosyl-Cysteinyl-Glycine <-> cysteine + glycine + tyrosine  (cytosol)

127. Metabolism (Formation/Degradation) of TyrCysThr
   2 H2O + Tyrosyl-Cysteinyl-Threonine <-> cysteine + threonine + tyrosine  (cytosol)

128. Metabolism (Formation/Degradation) of GluThr
   H2O + Glutamyl-Threonine <-> glutamate + threonine  (cytosol)

129. Metabolism (Formation/Degradation) of GlnProGlu
   2 H2O + Glutaminyl-Prolyl-Glutamate <-> glutamate + glutamine + proline  (cytosol)

130. Metabolism (Formation/Degradation) of GlnTrpGlu
   2 H2O + Glutaminyl-Tryptophanyl-Glutamate <-> glutamate + glutamine + tryptophan  (cytosol)

131. Metabolism (Formation/Degradation) of GluGlu
   H2O + Glutamyl-Glutamate <-> 2 glutamate  (cytosol)

132. Metabolism (Formation/Degradation) of GluIleLys
   2 H2O + Glutamyl-Isoleucyl-Lysine <-> glutamate + isoleucine + lysine  (cytosol)

133. Metabolism (Formation/Degradation) of GluLeu
   H2O + Glutamyl-Leucine <-> glutamate + leucine  (cytosol)

134. Metabolism (Formation/Degradation) of GluMet
   H2O + Glutamyl-Methionine <-> glutamate + methionine  (cytosol)

135. Metabolism (Formation/Degradation) of GluMetHis
   2 H2O + Glutamyl-Methioninyl-Histidine <-> glutamate + histidine + methionine  (cytosol)

136. Metabolism (Formation/Degradation) of GluThrLys
   2 H2O + Glutamyl-Threonyl-Lysine <-> glutamate + lysine + threonine  (cytosol)

137. Metabolism (Formation/Degradation) of HisGlu
   H2O + Histidyl-Glutamate <-> glutamate + histidine  (cytosol)

138. Metabolism (Formation/Degradation) of HisGluGln
   2 H2O + Histidyl-Glutamyl-Glutamine <-> glutamate + glutamine + histidine  (cytosol)

139. Metabolism (Formation/Degradation) of HisLysGlu
   2 H2O + Histidyl-Lysyl-Glutamate <-> glutamate + histidine + lysine  (cytosol)

140. Metabolism (Formation/Degradation) of IleGlnGlu
   2 H2O + Isolecyl-Glutaminyl-Glutamate <-> glutamate + glutamine + isoleucine  (cytosol)

141. Metabolism (Formation/Degradation) of LysGluGlu
   2 H2O + Lysyl-Glutamyl-Glutamate <-> 2 glutamate + lysine  (cytosol)

142. Metabolism (Formation/Degradation) of ProGluLys
   2 H2O + Prolyl-Glutamatsyl-Lysine <-> glutamate + lysine + proline  (cytosol)

143. Metabolism (Formation/Degradation) of SerGlyGlu
   2 H2O + Seryl-Glycyl-Glutamate <-> glutamate + glycine + serine  (cytosol)

144. Metabolism (Formation/Degradation) of ThrGlnGlu
   2 H2O + Threonyl-Glutaminyl-Glutamate <-> glutamate + glutamine + threonine  (cytosol)

145. Metabolism (Formation/Degradation) of TrpGluGly
   2 H2O + Tryptophanyl-Glutamyl-Glycine <-> glutamate + glycine + tryptophan  (cytosol)

146. Metabolism (Formation/Degradation) of TrpGluLeu
   2 H2O + Tryptophanyl-Glutamyl-Leucine <-> glutamate + leucine + tryptophan  (cytosol)

147. Metabolism (Formation/Degradation) of TrpGluPro
   2 H2O + Tryptophanyl-Glutamyl-Proline <-> glutamate + proline + tryptophan  (cytosol)

148. Metabolism (Formation/Degradation) of TrpGluTyr
   2 H2O + Tryptophanyl-Glutamyl-Tyrosine <-> glutamate + tryptophan + tyrosine  (cytosol)

149. Metabolism (Formation/Degradation) of TrpThrGlu
   2 H2O + Tryptophanyl-Threonyl-Glutamate <-> glutamate + threonine + tryptophan  (cytosol)

150. Metabolism (Formation/Degradation) of TyrGlu
   H2O + Tyrosyl-Glutamate <-> glutamate + tyrosine  (cytosol)

151. Metabolism (Formation/Degradation) of GlnTyrLeu
   2 H2O + Glutaminyl-Tyrosyl-Leucine <-> glutamine + leucine + tyrosine  (cytosol)

152. Metabolism (Formation/Degradation) of GlnHisHis
   2 H2O + Glutaminyl-Histidyl-Histidine <-> glutamine + 2 histidine  (cytosol)

153. Metabolism (Formation/Degradation) of GlnHisLys
   2 H2O + Glutaminyl-Histidyl-Lysine <-> glutamine + histidine + lysine  (cytosol)

154. Metabolism (Formation/Degradation) of GlnLysLys
   2 H2O + Glutaminyl-Lysyl-Lysine <-> glutamine + 2 lysine  (cytosol)

155. Metabolism (Formation/Degradation) of GlnLysTrp
   2 H2O + Glutaminyl-Lysyl-Tryptophan <-> glutamine + lysine + tryptophan  (cytosol)

156. Metabolism (Formation/Degradation) of HisMetGln
   2 H2O + Histidyl-Methionyl-Glutamine <-> glutamine + histidine + methionine  (cytosol)

157. Metabolism (Formation/Degradation) of LysGlnPhe
   2 H2O + Lysyl-Glutaminyl-Phenylalanine <-> glutamine + lysine + phenylalanine  (cytosol)

158. Metabolism (Formation/Degradation) of MetGlnTyr
   2 H2O + Methionyl-Glutaminyl-Tyrosine <-> glutamine + methionine + tyrosine  (cytosol)

159. Metabolism (Formation/Degradation) of PheGlnPhe
   2 H2O + Phenylalanyl-Glutaminyl-Phenylalanine <-> glutamine + 2 phenylalanine  (cytosol)

160. Metabolism (Formation/Degradation) of PheTyrGln
   2 H2O + Phenylalanyl-Tyrosinyl-Glutamine <-> glutamine + phenylalanine + tyrosine  (cytosol)

161. Metabolism (Formation/Degradation) of ProGlnPro
   2 H2O + Prolyl-Glutaminyl-Proline <-> glutamine + 2 proline  (cytosol)

162. Metabolism (Formation/Degradation) of ProValGln
   2 H2O + Prolyl-Valyl-Glutamine <-> glutamine + proline + valine  (cytosol)

163. Metabolism (Formation/Degradation) of ThrGlnTyr
   2 H2O + Threonyl-Glutaminyl-Tyrosine <-> glutamine + threonine + tyrosine  (cytosol)

164. Metabolism (Formation/Degradation) of TrpGlnGln
   2 H2O + Tryptophanyl-Glutaminyl-Glutamine <-> 2 glutamine + tryptophan  (cytosol)

165. Metabolism (Formation/Degradation) of TrpTyrGln
   2 H2O + Tryptophanyl-Tyrosyl-Glutamine <-> glutamine + tryptophan + tyrosine  (cytosol)

166. Metabolism (Formation/Degradation) of HisTrpHis
   2 H2O + Histidyl-Tryptophanyl-Histidine <-> 2 histidine + tryptophan  (cytosol)

167. Metabolism (Formation/Degradation) of GlyValHis
   2 H2O + Glycyl-Valyl-Histidine <-> glycine + histidine + valine  (cytosol)

168. Metabolism (Formation/Degradation) of GlyLysPhe
   2 H2O + Glycyl-Lysyl-Phenylalanine <-> glycine + lysine + phenylalanine  (cytosol)

169. Metabolism (Formation/Degradation) of GlyTyrLys
   2 H2O + Glycyl-Tyrosyl-Lysine <-> glycine + lysine + tyrosine  (cytosol)

170. Metabolism (Formation/Degradation) of HisGlyLys
   2 H2O + Histidyl-Lysyl-Lysine <-> glycine + histidine + lysine  (cytosol)

171. Metabolism (Formation/Degradation) of TrpGlyVal
   2 H2O + Tryptophanyl-Glycyl-Valine <-> glycine + tryptophan + valine  (cytosol)

172. Metabolism (Formation/Degradation) of IleTrpTyr
   2 H2O + Isolecyl-Tryptophanyl-Tyrosine <-> isoleucine + tryptophan + tyrosine  (cytosol)

173. Metabolism (Formation/Degradation) of HisLysIle
   2 H2O + Histidyl-Lysyl-Isoleucine <-> histidine + isoleucine + lysine  (cytosol)

174. Metabolism (Formation/Degradation) of HisHisLys
   2 H2O + Histidyl-Histidyl-Lysine <-> 2 histidine + lysine  (cytosol)

175. Metabolism (Formation/Degradation) of HisLysThr
   2 H2O + Histidyl-Lysyl-Threonine <-> histidine + lysine + threonine  (cytosol)

176. Metabolism (Formation/Degradation) of HisLysVal
   2 H2O + Histidyl-Lysyl-Valine <-> histidine + lysine + valine  (cytosol)

177. Metabolism (Formation/Degradation) of HisMet
   H2O + Histidyl-Methionine <-> histidine + methionine  (cytosol)

178. Metabolism (Formation/Degradation) of HisProLys
   2 H2O + Histidyl-Prolyl-Lysine <-> histidine + lysine + proline  (cytosol)

179. Metabolism (Formation/Degradation) of MetHisLys
   2 H2O + Methionyl-Histidyl-Lysine <-> histidine + lysine + methionine  (cytosol)

180. Metabolism (Formation/Degradation) of PheLeuHis
   2 H2O + Phenylalanyl-Leucyl-Histidine <-> histidine + leucine + phenylalanine  (cytosol)

181. Metabolism (Formation/Degradation) of ProHis
   H2O + Prolyl-Histidine <-> histidine + proline  (cytosol)

182. Metabolism (Formation/Degradation) of ProHisTyr
   2 H2O + Prolyl-Histidyl-Tyrosine <-> H+ + histidine + proline + tyrosine  (cytosol)

183. Metabolism (Formation/Degradation) of SerLysHis
   2 H2O + Seryl-Lysyl-Histidine <-> histidine + lysine + serine  (cytosol)

184. Metabolism (Formation/Degradation) of SerTrpHis
   2 H2O + Seryl-Tryptophanyl-Histidine <-> histidine + serine + tryptophan  (cytosol)

185. Metabolism (Formation/Degradation) of ThrHisHis
   2 H2O + Threonyl-Histidinyl-Histidine <-> 2 histidine + threonine  (cytosol)

186. Metabolism (Formation/Degradation) of TrpHisMet
   2 H2O + Tryptophanyl-Histidyl-Methionine <-> histidine + methionine + tryptophan  (cytosol)

187. Metabolism (Formation/Degradation) of MetMetIle
   2 H2O + Methionyl-Methionyl-Isoleucine <-> isoleucine + 2 methionine  (cytosol)

188. Metabolism (Formation/Degradation) of IleProLys
   2 H2O + Isolecyl-Prolyl-Lysine <-> isoleucine + lysine + proline  (cytosol)

189. Metabolism (Formation/Degradation) of LysPheIle
   2 H2O + Lysyl-Phenylalanyl-Isoleucine <-> isoleucine + lysine + phenylalanine  (cytosol)

190. Metabolism (Formation/Degradation) of LysTyrIle
   2 H2O + Lysyl-Tyrosyl-Isoleucine <-> isoleucine + lysine + tyrosine  (cytosol)

191. Metabolism (Formation/Degradation) of TrpIleLys
   2 H2O + Tryptophanyl-Isoleucyl-Lysine <-> isoleucine + lysine + tryptophan  (cytosol)

192. Metabolism (Formation/Degradation) of TrpIleTrp
   2 H2O + Tryptophanyl-Isoleucyl-Tryptophan <-> isoleucine + 2 tryptophan  (cytosol)

193. Metabolism (Formation/Degradation) of TrpThrIle
   2 H2O + Tryptophanyl-Threonyl-Isoleucine <-> isoleucine + threonine + tryptophan  (cytosol)

194. Metabolism (Formation/Degradation) of PhePheThr
   2 H2O + Phenylalanyl-Phenylalaninyl-Threonine <-> 2 phenylalanine + threonine  (cytosol)

195. Metabolism (Formation/Degradation) of LysValPhe
   2 H2O + Lysyl-Valyl-Phenylalanine <-> lysine + phenylalanine + valine  (cytosol)

196. Metabolism (Formation/Degradation) of LysLysLys
   2 H2O + Lysyl-Lysyl-Lysine <-> 3 lysine  (cytosol)

197. Metabolism (Formation/Degradation) of LysValTrp
   2 H2O + Lysyl-Valyl-Tryptophan <-> lysine + tryptophan + valine  (cytosol)

198. Metabolism (Formation/Degradation) of PheLysPro
   2 H2O + Phenylalanyl-Lysyl-Proline <-> lysine + phenylalanine + proline  (cytosol)

199. Metabolism (Formation/Degradation) of PheThrLys
   2 H2O + Phenylalanyl-Threonyl-Lysine <-> lysine + phenylalanine + threonine  (cytosol)

200. Metabolism (Formation/Degradation) of PheTyrLys
   2 H2O + Phenylalanyl-Tyrosinyl-Lysine <-> lysine + phenylalanine + tyrosine  (cytosol)

201. Metabolism (Formation/Degradation) of ProLysPro
   2 H2O + Prolyl-Lysyl-Proline <-> lysine + 2 proline  (cytosol)

202. Metabolism (Formation/Degradation) of ProTrpLys
   2 H2O + Prolyl-Tryptophanyl-Lysine <-> lysine + proline + tryptophan  (cytosol)

203. Metabolism (Formation/Degradation) of SerPheLys
   2 H2O + Seryl-Phenylalanyl-Lysine <-> lysine + phenylalanine + serine  (cytosol)

204. Metabolism (Formation/Degradation) of TrpLys
   H2O + Tryptophanyl-Lysine <-> lysine + tryptophan  (cytosol)

205. Metabolism (Formation/Degradation) of ValLysTyr
   2 H2O + Valyl-Lysyl-Tyrosine <-> lysine + tyrosine + valine  (cytosol)

206. Metabolism (Formation/Degradation) of LeuTyrTyr
   2 H2O + Leucyl-Tyrosyl-Tyrosine <-> leucine + 2 tyrosine  (cytosol)

207. Metabolism (Formation/Degradation) of LeuLeuTrp
   2 H2O + Leucyl-Leucyl-Tryptophan <-> 2 leucine + tryptophan  (cytosol)

208. Metabolism (Formation/Degradation) of LeuPro
   H2O + Leucyl-Proline <-> leucine + proline  (cytosol)

209. Metabolism (Formation/Degradation) of LeuSerTrp
   2 H2O + Leucyl-Seryl-Tryptophan <-> leucine + serine + tryptophan  (cytosol)

210. Metabolism (Formation/Degradation) of LeuTrp
   H2O + Leucyl-Tryptophan <-> leucine + tryptophan  (cytosol)

211. Metabolism (Formation/Degradation) of LeuVal
   H2O + Leucyl-Valine <-> leucine + valine  (cytosol)

212. Metabolism (Formation/Degradation) of PheLeu
   H2O + Phenylalanyl-Leucine <-> leucine + phenylalanine  (cytosol)

213. Metabolism (Formation/Degradation) of PheTrpLeu
   2 H2O + Phenylalanyl-Tryptophanyl-Leucine <-> leucine + phenylalanine + tryptophan  (cytosol)

214. Metabolism (Formation/Degradation) of TrpLeuVal
   2 H2O + Tryptophanyl-Leucyl-Valine <-> leucine + tryptophan + valine  (cytosol)

215. Metabolism (Formation/Degradation) of TrpProLeu
   2 H2O + Tryptophanyl-Prolyl-Leucine <-> leucine + proline + tryptophan  (cytosol)

216. Metabolism (Formation/Degradation) of ValLeuPhe
   2 H2O + Valyl-Leucyl-Phenylalanine <-> leucine + phenylalanine + valine  (cytosol)

217. Metabolism (Formation/Degradation) of MetTrpPhe
   2 H2O + Methionyl-Tryptophanyl-Phenylalanine <-> methionine + phenylalanine + tryptophan  (cytosol)

218. Metabolism (Formation/Degradation) of ThrTyrMet
   2 H2O + Threonyl-Tyrosyl-Methionine <-> methionine + threonine + tyrosine  (cytosol)

219. Metabolism (Formation/Degradation) of TrpMetVal
   2 H2O + Tryptophanyl-Methionyl-Valine <-> methionine + tryptophan + valine  (cytosol)

220. Metabolism (Formation/Degradation) of TyrValMet
   2 H2O + Tyrosyl-Valyl-Methionine <-> methionine + tyrosine + valine  (cytosol)

221. Metabolism (Formation/Degradation) of PheTyr
   H2O + Phenylalanyl-Tyrosine <-> phenylalanine + tyrosine  (cytosol)

222. Metabolism (Formation/Degradation) of PhePhe
   H2O + Phenylalanyl-Phenylalanine <-> 2 phenylalanine  (cytosol)

223. Metabolism (Formation/Degradation) of PheSerTrp
   2 H2O + Phenylalanyl-Seryl-Tryptophan <-> phenylalanine + serine + tryptophan  (cytosol)

224. Metabolism (Formation/Degradation) of ProPhe
   H2O + Prolyl-Phenylalanine <-> phenylalanine + proline  (cytosol)

225. Metabolism (Formation/Degradation) of TrpPhe
   H2O + Tryptophanyl-Phenylalanine <-> phenylalanine + tryptophan  (cytosol)

226. Metabolism (Formation/Degradation) of TyrPheTyr
   2 H2O + Tyrosyl-Phenylalanyl-Tyrosine <-> phenylalanine + 2 tyrosine  (cytosol)

227. Metabolism (Formation/Degradation) of TyrTrpPhe
   2 H2O + Tyrosyl-Tryptophanyl-Phenylalanine <-> phenylalanine + tryptophan + tyrosine  (cytosol)

228. Metabolism (Formation/Degradation) of ValTrpPhe
   2 H2O + Valyl-Tryptophanyl-Phenylalanine <-> phenylalanine + tryptophan + valine  (cytosol)

229. Metabolism (Formation/Degradation) of ProTrpThr
   2 H2O + Prolyl-Tryptophanyl-Threonine <-> proline + threonine + tryptophan  (cytosol)

230. Metabolism (Formation/Degradation) of ProProPro
   2 H2O + Prolyl-Prolyl-Proline <-> 3 proline  (cytosol)

231. Metabolism (Formation/Degradation) of TrpProVal
   2 H2O + Tryptophanyl-Prolyl-Valine <-> proline + tryptophan + valine  (cytosol)

232. Metabolism (Formation/Degradation) of ValProTrp
   2 H2O + Valyl-Prolyl-Tryptophan <-> proline + tryptophan + valine  (cytosol)

233. Metabolism (Formation/Degradation) of TrpGlyLeu
   tryptophan + Glycylleucine <-> H2O + Tryptophanyl-Glycyl-Leucine  (cytosol)

234. Metabolism (Formation/Degradation) of TrpGlyPhe
   tryptophan + Glycyl-Phenylalanine <-> H2O + Tryptophanyl-Glycyl-Phenylalanine  (cytosol)

235. Metabolism (Formation/Degradation) of TrpProGly
   tryptophan + L-Prolinylglycine <-> H+ + H2O + Tryptophanyl-Prolyl-Glycine  (cytosol)

236. Metabolism (Formation/Degradation) of TrpSerTyr
   2 H2O + Tryptophanyl-Seryl-Tyrosine <-> serine + tryptophan + tyrosine  (cytosol)

237. Metabolism (Formation/Degradation) of TrpThrTyr
   2 H2O + Tryptophanyl-Threonyl-Tyrosine <-> threonine + tryptophan + tyrosine  (cytosol)

238. Metabolism (Formation/Degradation) of TyrThr
   H2O + Tyrosyl-Threonine <-> threonine + tyrosine  (cytosol)

239. Metabolism (Formation/Degradation) of TrpTyrTyr
   2 H2O + Tryptophanyl-Tyrosyl-Tyrosine <-> tryptophan + 2 tyrosine  (cytosol)

240. Metabolism (Formation/Degradation) of ValTrpVal
   2 H2O + Valyl-Tryptophanyl-Valine <-> tryptophan + 2 valine  (cytosol)

241. Metabolism (Formation/Degradation) of ValVal
   H2O + Valyl-Valine <-> 2 valine  (cytosol)

242. Metabolism (Formation/Degradation) of TyrTyr
   H2O + Tyrosyl-Tyrosine <-> 2 tyrosine  (cytosol)